# Metabolic pathways - Xanthomonas euroxanthea (part 4 of 7)
KEGG pathway xeu01100
Organism: Xanthomonas euroxanthea (Prokaryotes > Bacteria > other Gammaproteobacteria > Xanthomonas)
Derived from the reference map by orthology, which does not show that the pathway is active here.
Only part of this genome's gene assignments is listed here.

[Reductive citrate cycle (Arnon-Buchanan cycle) (module M00173, partly present)]
Step 1: Acetyl-CoA <=> Pyruvate. Reaction R01196 or R10866.
Step 2: Pyruvate <=> Phosphoenolpyruvate. ATP + Pyruvate + H2O <=> AMP + Phosphoenolpyruvate + Orthophosphate (R00199, EC 2.7.9.2). Catalysed by pyruvate, water dikinase: ppsA (XSP_002291).
Step 3: Phosphoenolpyruvate <=> Oxaloacetate. Orthophosphate + Oxaloacetate <=> H2O + Phosphoenolpyruvate + CO2 (R00345, EC 4.1.1.31). Catalysed by phosphoenolpyruvate carboxylase: ppc (XSP_000814).
Step 4: Oxaloacetate <=> (S)-Malate. Reaction R00342 (XSP_000989), as in step 10 of module M00009.
Step 5: (S)-Malate <=> Fumarate. Reaction R01082 (XSP_001496, XSP_001608), as in step 9 of module M00009.
Step 6: Fumarate <=> Succinate. Reaction R02164 (XSP_002249, XSP_002247, sdhC, sdhD), as in step 8 of module M00009.
Step 7: Succinate <=> Succinyl-CoA. Reaction R00405 (sucD, sucC), as in step 7 of module M00009.
Step 8: Succinyl-CoA <=> 2-Oxoglutarate. Reaction R01197.
Step 9: 2-Oxoglutarate <=> Isocitrate. Reaction R00267 (XSP_003644), as in step 3 of module M00009.
Step 10: Isocitrate <=> cis-Aconitate. Reaction R01900 (acnA, acnB), as in step 2 of module M00009.
Step 11: cis-Aconitate <=> Citrate. Reaction R01325 (acnA, acnB), as in step 2 of module M00009.
Step 12: Citrate <=> (3S)-Citryl-CoA. Reaction R01322.
Step 13: (3S)-Citryl-CoA <=> Oxaloacetate + Acetyl-CoA. Reaction R00354.

[Methionine biosynthesis, aspartate => homoserine => methionine (module M00017, partly present)]
Step 1: L-Aspartate <=> 4-Phospho-L-aspartate. Reaction R00480 (thrA, XSP_002831), as in step 1 of module M00016.
Step 2: 4-Phospho-L-aspartate <=> L-Aspartate 4-semialdehyde. Reaction R02291 (XSP_002658), as in step 2 of module M00016.
Step 3: L-Aspartate 4-semialdehyde <=> L-Homoserine. L-Homoserine + NAD+ <=> L-Aspartate 4-semialdehyde + NADH + H+ (R01773, EC 1.1.1.3). Catalysed by bifunctional aspartokinase / homoserine dehydrogenase 1: thrA. Alternatively: L-Homoserine + NADP+ <=> L-Aspartate 4-semialdehyde + NADPH + H+ (R01775, EC 1.1.1.3). Catalysed by bifunctional aspartokinase / homoserine dehydrogenase 1: thrA.
Step 4: L-Homoserine <=> O-Succinyl-L-homoserine. Succinyl-CoA + L-Homoserine <=> CoA + O-Succinyl-L-homoserine (R01777, EC 2.3.1.46). Catalysed by homoserine O-acetyltransferase/O-succinyltransferase: XSP_002344.
Step 5: O-Succinyl-L-homoserine <=> L-Cystathionine. O-Succinyl-L-homoserine + L-Cysteine <=> L-Cystathionine + Succinate (R03260, EC 2.5.1.48). Catalysed by cystathionine gamma-synthase: XSP_002955.
Step 6: From the product of step 3: L-Homoserine <=> O-Phospho-L-homoserine. Reaction R01771.
Step 7: O-Phospho-L-homoserine <=> L-Cystathionine. Reaction R13363.
Step 8: L-Cystathionine <=> L-Homocysteine. Reaction R01286.
Step 9: L-Homocysteine <=> L-Methionine. 5-Methyltetrahydrofolate + L-Homocysteine <=> Tetrahydrofolate + L-Methionine (R00946, EC 2.1.1.13). Catalysed by 5-methyltetrahydrofolate--homocysteine methyltransferase: metH (XSP_001626), XSP_001627. Alternatively: 5-Methyltetrahydropteroyltri-L-glutamate + L-Homocysteine <=> Tetrahydropteroyltri-L-glutamate + L-Methionine (R04405, EC 2.1.1.14). Catalysed by 5-methyltetrahydropteroyltriglutamate--homocysteine methyltransferase: XSP_000337.

[Pimeloyl-ACP biosynthesis, BioC-BioH pathway, malonyl-ACP => pimeloyl-ACP (module M00572, partly present)]
Step 1: Malonyl-[acyl-carrier protein] <=> Malonyl-[acp] methyl ester. S-Adenosyl-L-methionine + Malonyl-[acyl-carrier protein] <=> S-Adenosyl-L-homocysteine + Malonyl-[acp] methyl ester (R09543, EC 2.1.1.197). Catalysed by malonyl-CoA O-methyltransferase: XSP_001798.
Step 2: Malonyl-[acp] methyl ester <=> 3-Ketoglutaryl-[acp] methyl ester. Malonyl-[acp] methyl ester + Malonyl-[acyl-carrier protein] <=> 3-Ketoglutaryl-[acp] methyl ester + CO2 + Acyl-carrier protein (R10115, EC 2.3.1.179, 2.3.1.41). Catalysed by 3-oxoacyl-[acyl-carrier-protein] synthase I: fabB, XSP_003867; 3-oxoacyl-[acyl-carrier-protein] synthase II: fabF.
Step 3: 3-Ketoglutaryl-[acp] methyl ester <=> 3-Hydroxyglutaryl-[acp] methyl ester. 3-Ketoglutaryl-[acp] methyl ester + NADPH + H+ <=> 3-Hydroxyglutaryl-[acp] methyl ester + NADP+ (R10116, EC 1.1.1.100). Catalysed by 3-oxoacyl-[acyl-carrier protein] reductase: XSP_000395, fabG, XSP_001203, XSP_002011.
Step 4: 3-Hydroxyglutaryl-[acp] methyl ester <=> Enoylglutaryl-[acp] methyl ester. 3-Hydroxyglutaryl-[acp] methyl ester <=> Enoylglutaryl-[acp] methyl ester + H2O (R10117, EC 4.2.1.59). Catalysed by 3-hydroxyacyl-[acyl-carrier-protein] dehydratase: fabZ.
Step 5: Enoylglutaryl-[acp] methyl ester <=> Glutaryl-[acp] methyl ester. Reaction R10118.
Step 6: Glutaryl-[acp] methyl ester <=> 3-Ketopimeloyl-[acp] methyl ester. Glutaryl-[acp] methyl ester + Malonyl-[acyl-carrier protein] <=> 3-Ketopimeloyl-[acp] methyl ester + CO2 + Acyl-carrier protein (R10119, EC 2.3.1.179, 2.3.1.41). Catalysed by 3-oxoacyl-[acyl-carrier-protein] synthase I: fabB, XSP_003867; 3-oxoacyl-[acyl-carrier-protein] synthase II: fabF.
Step 7: 3-Ketopimeloyl-[acp] methyl ester <=> 3-Hydroxypimeloyl-[acp] methyl ester. 3-Ketopimeloyl-[acp] methyl ester + NADPH + H+ <=> 3-Hydroxypimeloyl-[acp] methyl ester + NADP+ (R10120, EC 1.1.1.100). Catalysed by 3-oxoacyl-[acyl-carrier protein] reductase: XSP_000395, fabG, XSP_001203, XSP_002011.
Step 8: 3-Hydroxypimeloyl-[acp] methyl ester <=> Enoylpimeloyl-[acp] methyl ester. 3-Hydroxypimeloyl-[acp] methyl ester <=> Enoylpimeloyl-[acp] methyl ester + H2O (R10121, EC 4.2.1.59). Catalysed by 3-hydroxyacyl-[acyl-carrier-protein] dehydratase: fabZ.
Step 9: Enoylpimeloyl-[acp] methyl ester <=> Pimeloyl-[acyl-carrier protein] methyl ester. Reaction R10122.
Step 10: Pimeloyl-[acyl-carrier protein] methyl ester <=> Pimeloyl-[acyl-carrier protein]. Pimeloyl-[acyl-carrier protein] methyl ester + H2O <=> Pimeloyl-[acyl-carrier protein] + Methanol (R09725, EC 3.1.1.85). Catalysed by pimeloyl-[acyl-carrier protein] methyl ester esterase: bioH (XSP_000396).

[Ubiquinone biosynthesis, prokaryotes, chorismate (+ polyprenyl-PP) => ubiquinol (module M00117, partly present)]
Step 1: Chorismate <=> 4-Hydroxybenzoate. Reaction R01302.
Step 2: 4-Hydroxybenzoate + all-trans-Polyprenyl diphosphate <=> 4-Hydroxy-3-polyprenylbenzoate. all-trans-Polyprenyl diphosphate + 4-Hydroxybenzoate <=> 4-Hydroxy-3-polyprenylbenzoate + Diphosphate (R05000, EC 2.5.1.39). Catalysed by 4-hydroxybenzoate polyprenyltransferase: ubiA (XSP_000400).
Step 3: 4-Hydroxy-3-polyprenylbenzoate <=> 2-Polyprenylphenol. Reaction R04985.
Step 4: 2-Polyprenylphenol <=> 2-Polyprenyl-6-hydroxyphenol. Reaction R08768.
Step 5: 2-Polyprenyl-6-hydroxyphenol <=> 2-Polyprenyl-6-methoxyphenol. 2-Polyprenyl-6-hydroxyphenol + S-Adenosyl-L-methionine <=> 2-Polyprenyl-6-methoxyphenol + S-Adenosyl-L-homocysteine (R08769, EC 2.1.1.222). Catalysed by 2-polyprenyl-6-hydroxyphenyl methylase / 3-demethylubiquinone-9 3-methyltransferase: ubiG (XSP_002388).
Step 6: 2-Polyprenyl-6-methoxyphenol <=> 2-Methoxy-6-all-trans-polyprenyl-1,4-benzoquinol. 2-Polyprenyl-6-methoxyphenol + Oxygen <=> 2-Methoxy-6-all-trans-polyprenyl-1,4-benzoquinol + H2O (R12658, EC 1.14.13.-). Catalysed by 2-octaprenyl-6-methoxyphenol hydroxylase: ubiH (XSP_000858).
Step 7: 2-Methoxy-6-all-trans-polyprenyl-1,4-benzoquinol <=> 5-Methoxy-2-methyl-3-(all-trans-polyprenyl)benzene-1,4-diol. S-Adenosyl-L-methionine + 2-Methoxy-6-all-trans-polyprenyl-1,4-benzoquinol <=> S-Adenosyl-L-homocysteine + 5-Methoxy-2-methyl-3-(all-trans-polyprenyl)benzene-1,4-diol (R09737, EC 2.1.1.201). Catalysed by demethylmenaquinone methyltransferase / 2-methoxy-6-polyprenyl-1,4-benzoquinol methylase: ubiE (XSP_000665).
Step 8: 5-Methoxy-2-methyl-3-(all-trans-polyprenyl)benzene-1,4-diol <=> 3-Demethylubiquinol. 5-Methoxy-2-methyl-3-(all-trans-polyprenyl)benzene-1,4-diol + Reduced acceptor + Oxygen <=> 3-Demethylubiquinol + Acceptor + H2O (R12067, EC 1.14.99.60). Catalysed by 3-demethoxyubiquinol 3-hydroxylase: coq7 (XSP_000490).
Step 9: 3-Demethylubiquinol <=> Ubiquinol. S-Adenosyl-L-methionine + 3-Demethylubiquinol <=> S-Adenosyl-L-homocysteine + Ubiquinol (R12657, EC 2.1.1.64). Catalysed by 2-polyprenyl-6-hydroxyphenyl methylase / 3-demethylubiquinone-9 3-methyltransferase: ubiG.

[C5 isoprenoid biosynthesis, non-mevalonate pathway (module M00096, partly present)]
Step 1: D-Glyceraldehyde 3-phosphate + Pyruvate <=> 1-Deoxy-D-xylulose 5-phosphate. Pyruvate + D-Glyceraldehyde 3-phosphate <=> 1-Deoxy-D-xylulose 5-phosphate + CO2 (R05636, EC 2.2.1.7). Catalysed by 1-deoxy-D-xylulose-5-phosphate synthase: dxs (XSP_002548).
Step 2: 1-Deoxy-D-xylulose 5-phosphate <=> 2-C-Methyl-D-erythritol 4-phosphate. Reaction R05688.
Step 3: 2-C-Methyl-D-erythritol 4-phosphate <=> 4-(Cytidine 5'-diphospho)-2-C-methyl-D-erythritol. Reaction R05633.
Step 4: 4-(Cytidine 5'-diphospho)-2-C-methyl-D-erythritol <=> 2-Phospho-4-(cytidine 5'-diphospho)-2-C-methyl-D-erythritol. 4-(Cytidine 5'-diphospho)-2-C-methyl-D-erythritol + ATP <=> 2-Phospho-4-(cytidine 5'-diphospho)-2-C-methyl-D-erythritol + ADP (R05634, EC 2.7.1.148). Catalysed by 4-diphosphocytidyl-2-C-methyl-D-erythritol kinase: ispE (XSP_000932).
Step 5: 2-Phospho-4-(cytidine 5'-diphospho)-2-C-methyl-D-erythritol <=> 2-C-Methyl-D-erythritol 2,4-cyclodiphosphate. 2-Phospho-4-(cytidine 5'-diphospho)-2-C-methyl-D-erythritol <=> 2-C-Methyl-D-erythritol 2,4-cyclodiphosphate + CMP (R05637, EC 4.6.1.12). Catalysed by 2-C-methyl-D-erythritol 2,4-cyclodiphosphate synthase: ispF (XSP_001821).
Step 6: 2-C-Methyl-D-erythritol 2,4-cyclodiphosphate <=> 1-Hydroxy-2-methyl-2-butenyl 4-diphosphate. 2-C-Methyl-D-erythritol 2,4-cyclodiphosphate + 2 Reduced ferredoxin <=> 1-Hydroxy-2-methyl-2-butenyl 4-diphosphate + H2O + 2 Oxidized ferredoxin (R08689, EC 1.17.7.1). Catalysed by (E)-4-hydroxy-3-methylbut-2-enyl-diphosphate synthase: ispG (XSP_001898). Alternatively: 1-Hydroxy-2-methyl-2-butenyl 4-diphosphate + H2O + Oxidized flavodoxin <=> 2-C-Methyl-D-erythritol 2,4-cyclodiphosphate + Reduced flavodoxin (R10859, EC 1.17.7.3). Catalysed by (E)-4-hydroxy-3-methylbut-2-enyl-diphosphate synthase: ispG.
Step 7: 1-Hydroxy-2-methyl-2-butenyl 4-diphosphate <=> Isopentenyl diphosphate. 1-Hydroxy-2-methyl-2-butenyl 4-diphosphate + 2 Reduced ferredoxin + 2 H+ <=> Isopentenyl diphosphate + 2 Oxidized ferredoxin + H2O (R05884, EC 1.17.7.4). Catalysed by 4-hydroxy-3-methylbut-2-en-1-yl diphosphate reductase: ispH (XSP_001280).
Step 8: Isopentenyl diphosphate <=> Dimethylallyl diphosphate. Reaction R01123.

[Siroheme biosynthesis, glutamyl-tRNA => siroheme (module M00846, partly present)]
Step 1: L-Glutamyl-tRNA(Glu) <=> (S)-4-Amino-5-oxopentanoate. Reaction R04109.
Step 2: (S)-4-Amino-5-oxopentanoate <=> 5-Aminolevulinate. Reaction R02272 (hemL), as in step 3 of module M00121.
Step 3: 5-Aminolevulinate <=> Porphobilinogen. Reaction R00036 (hemB), as in step 4 of module M00121.
Step 4: Porphobilinogen <=> Hydroxymethylbilane. Reaction R00084 (hemC), as in step 5 of module M00121.
Step 5: Hydroxymethylbilane <=> Uroporphyrinogen III. Reaction R03165.
Step 6: Uroporphyrinogen III <=> Precorrin 2. 2 S-Adenosyl-L-methionine + Uroporphyrinogen III <=> 2 S-Adenosyl-L-homocysteine + Precorrin 2 (R03194, EC 2.1.1.107). Catalysed by uroporphyrin-III C-methyltransferase / precorrin-2 dehydrogenase / sirohydrochlorin ferrochelatase: cobA (XSP_003170); uroporphyrin-III C-methyltransferase: cobA (XSP_002131); uroporphyrin-III C-methyltransferase: XSP_000217.
Step 7: Precorrin 2 <=> Sirohydrochlorin. Precorrin 2 + NAD+ <=> Sirohydrochlorin + NADH + H+ (R03947, EC 1.3.1.76). Catalysed by uroporphyrin-III C-methyltransferase / precorrin-2 dehydrogenase / sirohydrochlorin ferrochelatase: cobA.
Step 8: Sirohydrochlorin <=> Siroheme. Siroheme + 2 H+ <=> Fe2+ + Sirohydrochlorin (R02864, EC 4.99.1.4). Catalysed by uroporphyrin-III C-methyltransferase / precorrin-2 dehydrogenase / sirohydrochlorin ferrochelatase: cobA.

[Adenine ribonucleotide degradation, AMP => Urate (module M00958, partly present)]
Step 1: AMP <=> IMP. Reaction R00181.
Step 2: IMP <=> Inosine. IMP + H2O <=> Inosine + Orthophosphate (R01126, EC 3.1.3.5). Catalysed by 5'-nucleotidase: XSP_001664; 5'/3'-nucleotidase: surE (XSP_001824).
Step 3: From the substrate of step 1: AMP <=> Adenosine. AMP + H2O <=> Adenosine + Orthophosphate (R00183, EC 3.1.3.5). Catalysed by 5'-nucleotidase: XSP_001664; 5'/3'-nucleotidase: surE.
Step 4: Adenosine <=> Inosine. Adenosine + H2O <=> Inosine + Ammonia (R01560, EC 3.5.4.4). Catalysed by purine-nucleoside/S-methyl-5'-thioadenosine phosphorylase / adenosine deaminase: pgeF.
Step 5: Inosine <=> Hypoxanthine. Inosine + Orthophosphate <=> Hypoxanthine + alpha-D-Ribose 1-phosphate (R01863, EC 2.4.2.1). Catalysed by purine-nucleoside/S-methyl-5'-thioadenosine phosphorylase / adenosine deaminase: pgeF.
Step 6: Hypoxanthine <=> Xanthine. Hypoxanthine + NAD+ + H2O <=> Xanthine + NADH + H+ (R01768, EC 1.17.1.4). Catalysed by xanthine dehydrogenase YagT iron-sulfur-binding subunit: XSP_001212, paoA (XSP_002822).
Step 7: Xanthine <=> Urate. Xanthine + NAD+ + H2O <=> Urate + NADH + H+ (R02103, EC 1.17.1.4). Catalysed by xanthine dehydrogenase YagT iron-sulfur-binding subunit: XSP_001212, paoA.

[NAD biosynthesis, tryptophan => quinolinate => NAD (module M00912, partly present)]
Step 1: L-Tryptophan <=> L-Formylkynurenine. L-Tryptophan + Oxygen <=> L-Formylkynurenine (R00678, EC 1.13.11.11). Catalysed by tryptophan 2,3-dioxygenase: XSP_000438.
Step 2: L-Formylkynurenine <=> L-Kynurenine. Reaction R01959.
Step 3: L-Kynurenine <=> 3-Hydroxy-L-kynurenine. Reaction R01960.
Step 4: 3-Hydroxy-L-kynurenine <=> 3-Hydroxyanthranilate. 3-Hydroxy-L-kynurenine + H2O <=> 3-Hydroxyanthranilate + L-Alanine (R02668, EC 3.7.1.3). Catalysed by kynureninase: kynU (XSP_001670).
Step 5: 3-Hydroxyanthranilate <=> 2-Amino-3-carboxymuconate semialdehyde. 3-Hydroxyanthranilate + Oxygen <=> 2-Amino-3-carboxymuconate semialdehyde (R02665, EC 1.13.11.6). Catalysed by 3-hydroxyanthranilate 3,4-dioxygenase: XSP_001672.
Step 6: 2-Amino-3-carboxymuconate semialdehyde <=> Quinolinate. Quinolinate + H2O <=> 2-Amino-3-carboxymuconate semialdehyde (R04293). Non-enzymatic.
Step 7: Quinolinate <=> Nicotinate D-ribonucleotide. Nicotinate D-ribonucleotide + Diphosphate + CO2 <=> Quinolinate + 5-Phospho-alpha-D-ribose 1-diphosphate (R03348, EC 2.4.2.19). Catalysed by nicotinate-nucleotide pyrophosphorylase (carboxylating): nadC (XSP_002615).
Step 8: Nicotinate D-ribonucleotide <=> Deamino-NAD+. ATP + Nicotinate D-ribonucleotide <=> Diphosphate + Deamino-NAD+ (R03005, EC 2.7.7.1, 2.7.7.18). Catalysed by nicotinate-nucleotide adenylyltransferase: nadD (XSP_002724); bifunctional NMN adenylyltransferase/nudix hydrolase: XSP_000696.
Step 9: Deamino-NAD+ <=> NAD+. ATP + Deamino-NAD+ + L-Glutamine + H2O <=> AMP + Diphosphate + NAD+ + L-Glutamate (R00257, EC 6.3.5.1). Catalysed by NAD+ synthase (glutamine-hydrolysing): XSP_003112.

[Thiamine biosynthesis, prokaryotes, AIR (+ DXP/tyrosine) => TMP/TPP (module M00127, partly present)]
Step 1: Sulfur-carrier protein <=> Adenylyl-[sulfur-carrier protein]. Reaction R07459.
Step 2: Adenylyl-[sulfur-carrier protein] <=> Thiocarboxy-[sulfur-carrier protein]. Reaction R07461.
Step 3: New starting compound: L-Tyrosine <=> Iminoglycine. Reaction R10246.
Step 4: 1-Deoxy-D-xylulose 5-phosphate + Iminoglycine + Thiocarboxy-[sulfur-carrier protein] <=> 2-[(2R,5Z)-2-Carboxy-4-methylthiazol-5(2H)-ylidene]ethyl phosphate. 1-Deoxy-D-xylulose 5-phosphate + Iminoglycine + Thiocarboxy-[sulfur-carrier protein] <=> 2-[(2R,5Z)-2-Carboxy-4-methylthiazol-5(2H)-ylidene]ethyl phosphate + Sulfur-carrier protein + 2 H2O (R10247, EC 2.8.1.10). Catalysed by thiazole synthase: XSP_003140.
Step 5: 2-[(2R,5Z)-2-Carboxy-4-methylthiazol-5(2H)-ylidene]ethyl phosphate <=> 2-(2-Carboxy-4-methylthiazol-5-yl)ethyl phosphate. Reaction R09977.
Step 6: New starting compound: Aminoimidazole ribotide <=> 4-Amino-2-methyl-5-(phosphooxymethyl)pyrimidine. Aminoimidazole ribotide + S-Adenosyl-L-methionine <=> 4-Amino-2-methyl-5-(phosphooxymethyl)pyrimidine + 5'-Deoxyadenosine + L-Methionine + Formate + CO (R03472, EC 4.1.99.17). Catalysed by phosphomethylpyrimidine synthase: thiC (XSP_003286).
Step 7: 4-Amino-2-methyl-5-(phosphooxymethyl)pyrimidine <=> 4-Amino-5-hydroxymethyl-2-methylpyrimidine diphosphate. ATP + 4-Amino-2-methyl-5-(phosphooxymethyl)pyrimidine <=> ADP + 4-Amino-5-hydroxymethyl-2-methylpyrimidine diphosphate (R04509, EC 2.7.4.7). Catalysed by hydroxymethylpyrimidine/phosphomethylpyrimidine kinase: thiD (XSP_001852).
Step 8: 4-Amino-5-hydroxymethyl-2-methylpyrimidine diphosphate + 2-(2-Carboxy-4-methylthiazol-5-yl)ethyl phosphate <=> Thiamin monophosphate. 4-Amino-5-hydroxymethyl-2-methylpyrimidine diphosphate + 2-(2-Carboxy-4-methylthiazol-5-yl)ethyl phosphate <=> Thiamin monophosphate + Diphosphate + CO2 (R10712, EC 2.5.1.3). Catalysed by thiamine-phosphate pyrophosphorylase: XSP_003253.
Step 9: Thiamin monophosphate <=> Thiamin diphosphate. ATP + Thiamin monophosphate <=> ADP + Thiamin diphosphate (R00617, EC 2.7.4.16). Catalysed by thiamine-monophosphate kinase: thiL (XSP_003347).

[Purine degradation, xanthine => urea (module M00546, partly present)]
Step 1: Xanthine <=> Urate. Reaction R02103 (XSP_001212, paoA), as in step 7 of module M00958.
Step 2: Urate <=> 5-Hydroxyisourate. Urate + NADH + H+ + Oxygen <=> 5-Hydroxyisourate + NAD+ + H2O (R09514, EC 1.14.13.113). Catalysed by FAD-dependent urate hydroxylase: hpyO (XSP_000301).
Step 3: 5-Hydroxyisourate <=> 5-Hydroxy-2-oxo-4-ureido-2,5-dihydro-1H-imidazole-5-carboxylate. 5-Hydroxyisourate + H2O <=> 5-Hydroxy-2-oxo-4-ureido-2,5-dihydro-1H-imidazole-5-carboxylate (R06601, EC 3.5.2.17). Catalysed by 5-hydroxyisourate hydrolase: uraH (XSP_000300).
Step 4: 5-Hydroxy-2-oxo-4-ureido-2,5-dihydro-1H-imidazole-5-carboxylate <=> (S)-Allantoin. 5-Hydroxy-2-oxo-4-ureido-2,5-dihydro-1H-imidazole-5-carboxylate <=> (S)-Allantoin + CO2 (R06604, EC 4.1.1.97). Catalysed by 2-oxo-4-hydroxy-4-carboxy-5-ureidoimidazoline decarboxylase: uraD (XSP_000302).
Step 5: (S)-Allantoin <=> Allantoate. (S)-Allantoin + H2O <=> Allantoate (R02425, EC 3.5.2.5). Catalysed by allantoinase: puuE (XSP_000304).
Step 6: Allantoate <=> Urea. Reaction R02422.

[Deoxyribonucleotide biosynthesis, ADP/GDP/CDP/UDP => dATP/dGTP/dCTP/dUTP (module M00053, partly present)]
Step 1: ADP <=> dADP. Reaction R02017.
Step 2: dADP <=> dATP. ATP + dADP <=> ADP + dATP (R01137, EC 2.7.4.6). Catalysed by nucleoside-diphosphate kinase: ndk.
Step 3: New starting compound: GDP <=> dGDP. Reaction R02019.
Step 4: dGDP <=> dGTP. ATP + dGDP <=> ADP + dGTP (R01857, EC 2.7.4.6). Catalysed by nucleoside-diphosphate kinase: ndk.
Step 5: New starting compound: CDP <=> dCDP. Reaction R02024.
Step 6: dCDP <=> dCTP. ATP + dCDP <=> ADP + dCTP (R02326, EC 2.7.4.6). Catalysed by nucleoside-diphosphate kinase: ndk.
Step 7: New starting compound: UDP <=> dUDP. Reaction R02018.
Step 8: dUDP <=> dUTP. Reaction R02331 (ndk), as in step 2 of module M00938.

[Pyridoxal phosphate biosynthesis, erythrose-4P => pyridoxal-P (module M00124, partly present)]
Step 1: D-Erythrose 4-phosphate <=> 4-Phospho-D-erythronate. Reaction R01825.
Step 2: 4-Phospho-D-erythronate <=> 2-Oxo-3-hydroxy-4-phosphobutanoate. Reaction R04210.
Step 3: 2-Oxo-3-hydroxy-4-phosphobutanoate <=> O-Phospho-4-hydroxy-L-threonine. O-Phospho-4-hydroxy-L-threonine + 2-Oxoglutarate <=> 2-Oxo-3-hydroxy-4-phosphobutanoate + L-Glutamate (R05085, EC 2.6.1.52). Catalysed by phosphoserine aminotransferase: serC (XSP_001707).
Step 4: O-Phospho-4-hydroxy-L-threonine <=> 2-Amino-3-oxo-4-phosphonooxybutyrate. O-Phospho-4-hydroxy-L-threonine + NAD+ <=> 2-Amino-3-oxo-4-phosphonooxybutyrate + NADH + H+ (R05681, EC 1.1.1.262). Catalysed by 4-hydroxythreonine-4-phosphate dehydrogenase: pdxA (XSP_000852).
Step 5: 2-Amino-3-oxo-4-phosphonooxybutyrate <=> 3-Amino-2-oxopropyl phosphate. 2-Amino-3-oxo-4-phosphonooxybutyrate <=> 3-Amino-2-oxopropyl phosphate + CO2 (R07406, EC 1.1.1.262). Catalysed by 4-hydroxythreonine-4-phosphate dehydrogenase: pdxA.
Step 6: 3-Amino-2-oxopropyl phosphate <=> Pyridoxine phosphate. Reaction R05838.
Step 7: Pyridoxine phosphate <=> Pyridoxal phosphate. Pyridoxine phosphate + Oxygen <=> Hydrogen peroxide + Pyridoxal phosphate (R00278, EC 1.4.3.5). Catalysed by pyridoxamine 5'-phosphate oxidase: pdxH (XSP_002926).

[Trehalose biosynthesis, D-glucose-1P => trehalose (module M00565, partly present)]
Step 1: D-Glucose 1-phosphate <=> ADP-glucose. Reaction R00948.
Step 2: ADP-glucose <=> Amylose. ADP-glucose + Amylose <=> ADP + Amylose (R02421, EC 2.4.1.21). Catalysed by starch synthase: glgA (XSP_000412).
Step 3: Amylose <=> Starch. Reaction R02110.
Step 4: Starch <=> Maltodextrin. Starch + n H2O <=> (n+1) Maltodextrin (R11261, EC 3.2.1.68). Catalysed by isoamylase: glgX (XSP_000418), glgX (XSP_003128).
Step 5: Maltodextrin <=> 1-alpha-D-[(1->4)-alpha-D-Glucosyl](n-1)-alpha-D-glucopyranoside (R01824, EC 5.4.99.15). Catalysed by (1->4)-alpha-D-glucan 1-alpha-D-glucosylmutase: treY (XSP_000416).
Step 6: 1-alpha-D-[(1->4)-alpha-D-Glucosyl](n-1)-alpha-D-glucopyranoside <=> alpha,alpha-Trehalose. 1-alpha-D-[(1->4)-alpha-D-Glucosyl](n-1)-alpha-D-glucopyranoside + H2O <=> alpha,alpha-Trehalose + Maltodextrin (R11256, EC 3.2.1.141). Catalysed by maltooligosyltrehalose trehalohydrolase: treZ (XSP_000414).

[Ornithine-ammonia cycle (module M00978, partly present)]
Step 1: Ammonia <=> L-Glutamine. ATP + L-Glutamate + Ammonia <=> ADP + Orthophosphate + L-Glutamine (R00253, EC 6.3.1.2). Catalysed by glutamine synthetase: glnA (XSP_000205), XSP_002462, XSP_002464.
Step 2: L-Glutamine <=> Carbamoyl phosphate. 2 ATP + L-Glutamine + HCO3- + H2O <=> 2 ADP + Orthophosphate + L-Glutamate + Carbamoyl phosphate (R00575, EC 6.3.5.5). Catalysed by carbamoyl-phosphate synthase large subunit: carB (XSP_001964); carbamoyl-phosphate synthase small subunit: carA (XSP_001962).
Step 3: Carbamoyl phosphate <=> L-Citrulline. Reaction R01398.
Step 4: L-Citrulline <=> N-(L-Arginino)succinate. Reaction R01954 (XSP_002366), as in step 7 of module M00845.
Step 5: N-(L-Arginino)succinate <=> L-Arginine. Reaction R01086 (XSP_002361), as in step 8 of module M00845.
Step 6: L-Arginine <=> CO2 + Ammonia. Reaction R13308.

[Glucuronate degradation, glucuronate => pyruvate + glyceraldehyde-3P (module M00061, partly present)]
Step 1: D-Glucuronate <=> D-Fructuronate (R01482, EC 5.3.1.12). Catalysed by glucuronate isomerase: uxaC (XSP_003990).
Step 2: D-Fructuronate <=> D-Mannonate. Reaction R02454.
Step 3: D-Mannonate <=> 2-Dehydro-3-deoxy-D-gluconate. Reaction R05606.
Step 4: 2-Dehydro-3-deoxy-D-gluconate <=> 2-Dehydro-3-deoxy-6-phospho-D-gluconate. ATP + 2-Dehydro-3-deoxy-D-gluconate <=> ADP + 2-Dehydro-3-deoxy-6-phospho-D-gluconate (R01541, EC 2.7.1.45). Catalysed by 2-dehydro-3-deoxygluconokinase: XSP_000124.
Step 5: 2-Dehydro-3-deoxy-6-phospho-D-gluconate <=> Pyruvate + D-Glyceraldehyde 3-phosphate. Reaction R05605 (XSP_002259), as in step 4 of module M00008.

[C1-unit interconversion, prokaryotes (module M00140, partly present)]
Step 1: Tetrahydrofolate <=> 5,10-Methylenetetrahydrofolate. 5,10-Methylenetetrahydrofolate + Glycine + H2O <=> Tetrahydrofolate + L-Serine (R00945, EC 2.1.2.1). Catalysed by glycine hydroxymethyltransferase: XSP_003356.
Step 2: 5,10-Methylenetetrahydrofolate <=> 5,10-Methenyltetrahydrofolate. 5,10-Methylenetetrahydrofolate + NADP+ <=> 5,10-Methenyltetrahydrofolate + NADPH (R01220, EC 1.5.1.5). Catalysed by methylenetetrahydrofolate dehydrogenase (NADP+) / methenyltetrahydrofolate cyclohydrolase: folD (XSP_002302).
Step 3: 5,10-Methenyltetrahydrofolate <=> 10-Formyltetrahydrofolate. 5,10-Methenyltetrahydrofolate + H2O <=> 10-Formyltetrahydrofolate + H+ (R01655, EC 3.5.4.9). Catalysed by methylenetetrahydrofolate dehydrogenase (NADP+) / methenyltetrahydrofolate cyclohydrolase: folD.
Step 4: 10-Formyltetrahydrofolate <=> Tetrahydrofolate. Reaction R00943.

[Isoleucine biosynthesis, pyruvate => 2-oxobutanoate (module M00535, partly present)]
Step 1: Pyruvate <=> (R)-2-Methylmalate. Reaction R07399.
Step 2: (R)-2-Methylmalate <=> 2-Methylmaleate. (R)-2-Methylmalate <=> 2-Methylmaleate + H2O (R03896, EC 4.2.1.35). Catalysed by 3-isopropylmalate/(R)-2-methylmalate dehydratase large subunit: leuC; 3-isopropylmalate/(R)-2-methylmalate dehydratase small subunit: leuD.
Step 3: 2-Methylmaleate <=> D-erythro-3-Methylmalate. 2-Methylmaleate + H2O <=> D-erythro-3-Methylmalate (R03898, EC 4.2.1.35). Catalysed by 3-isopropylmalate/(R)-2-methylmalate dehydratase large subunit: leuC; 3-isopropylmalate/(R)-2-methylmalate dehydratase small subunit: leuD.
Step 4: D-erythro-3-Methylmalate <=> 2-Oxobutanoate. 2-Oxobutanoate + CO2 + NADH + H+ <=> D-erythro-3-Methylmalate + NAD+ (R00994, EC 1.1.1.85). Catalysed by 3-isopropylmalate dehydrogenase: leuB.

[Guanine ribonucleotide degradation, GMP => Urate (module M00959, partly present)]
Step 1: GMP <=> Guanosine. GMP + H2O <=> Guanosine + Orthophosphate (R01227, EC 3.1.3.5). Catalysed by 5'-nucleotidase: XSP_001664; 5'/3'-nucleotidase: surE.
Step 2: Guanosine <=> Guanine. Guanosine + Orthophosphate <=> Guanine + alpha-D-Ribose 1-phosphate (R02147, EC 2.4.2.1). Catalysed by purine-nucleoside/S-methyl-5'-thioadenosine phosphorylase / adenosine deaminase: pgeF.
Step 3: Guanine <=> Xanthine. Reaction R01676.
Step 4: Xanthine <=> Urate. Reaction R02103 (XSP_001212, paoA), as in step 7 of module M00958.

[Thiamine salvage pathway, HMP/HET => TMP (module M00899, partly present)]
Step 1: 5-(2-Hydroxyethyl)-4-methylthiazole <=> 4-Methyl-5-(2-phosphooxyethyl)thiazole. Reaction R04448.
Step 2: New starting compound: 4-Amino-5-hydroxymethyl-2-methylpyrimidine <=> 4-Amino-2-methyl-5-(phosphooxymethyl)pyrimidine. ATP + 4-Amino-5-hydroxymethyl-2-methylpyrimidine <=> ADP + 4-Amino-2-methyl-5-(phosphooxymethyl)pyrimidine (R03471, EC 2.7.1.49). Catalysed by hydroxymethylpyrimidine/phosphomethylpyrimidine kinase: thiD.
Step 3: 4-Amino-2-methyl-5-(phosphooxymethyl)pyrimidine <=> 4-Amino-5-hydroxymethyl-2-methylpyrimidine diphosphate. Reaction R04509 (thiD), as in step 7 of module M00127.
Step 4: 4-Amino-5-hydroxymethyl-2-methylpyrimidine diphosphate + 4-Methyl-5-(2-phosphooxyethyl)thiazole <=> Thiamin monophosphate. 4-Amino-5-hydroxymethyl-2-methylpyrimidine diphosphate + 4-Methyl-5-(2-phosphooxyethyl)thiazole <=> Diphosphate + Thiamin monophosphate (R03223, EC 2.5.1.3). Catalysed by thiamine-phosphate pyrophosphorylase: XSP_003253.

[Serine biosynthesis, glycerate-3P => serine (module M00020, partly present)]
Step 1: 3-Phospho-D-glycerate <=> 3-Phosphonooxypyruvate. 3-Phospho-D-glycerate + NAD+ <=> 3-Phosphonooxypyruvate + NADH + H+ (R01513, EC 1.1.1.95). Catalysed by D-3-phosphoglycerate dehydrogenase / 2-oxoglutarate reductase: XSP_000021, serA (XSP_001946).
Step 2: 3-Phosphonooxypyruvate <=> O-Phospho-L-serine. O-Phospho-L-serine + 2-Oxoglutarate <=> 3-Phosphonooxypyruvate + L-Glutamate (R04173, EC 2.6.1.52). Catalysed by phosphoserine aminotransferase: serC.
Step 3: O-Phospho-L-serine <=> L-Serine. Reaction R00582.

[GABA biosynthesis, eukaryotes, putrescine => GABA (module M00135, partly present)]
Step 1: Putrescine <=> N-Acetylputrescine. Reaction R01156.
Step 2: N-Acetylputrescine <=> N4-Acetylaminobutanal. N-Acetylputrescine + H2O + Oxygen <=> N4-Acetylaminobutanal + Ammonia + Hydrogen peroxide (R04025, EC 1.4.3.4). Catalysed by monoamine oxidase: XSP_003262.
Step 3: N4-Acetylaminobutanal <=> 4-Acetamidobutanoate. N4-Acetylaminobutanal + NAD+ + H2O <=> 4-Acetamidobutanoate + NADH + H+ (R05050, EC 1.2.1.3). Catalysed by aldehyde dehydrogenase (NAD+): XSP_000868.
Step 4: 4-Acetamidobutanoate <=> 4-Aminobutanoate. Reaction R01987.

[Further reactions]
* 3-Hydroxypropionyl-CoA <=> Propenoyl-CoA. 3-Hydroxypropionyl-CoA <=> Propenoyl-CoA + H2O (R03045, EC 4.2.1.17). Catalysed by 3-hydroxyacyl-CoA dehydrogenase / enoyl-CoA hydratase / 3-hydroxybutyryl-CoA epimerase: XSP_001349.
* 2-Hydroxy-2,4-pentadienoate <=> 4-Hydroxy-2-oxopentanoate. 2-Hydroxy-2,4-pentadienoate + H2O <=> 4-Hydroxy-2-oxopentanoate (R02601, EC 4.2.1.80). Catalysed by 2-keto-4-pentenoate hydratase: XSP_000163.
* 3-Oxo-OPC8-CoA <=> OPC6-CoA. OPC6-CoA + Acetyl-CoA <=> CoA + 3-Oxo-OPC8-CoA (R07891, EC 2.3.1.16). Catalysed by acetyl-CoA acyltransferase: XSP_002104.
* 3-Oxo-OPC6-CoA <=> OPC4-CoA. OPC4-CoA + Acetyl-CoA <=> CoA + 3-Oxo-OPC6-CoA (R07895, EC 2.3.1.16). Catalysed by acetyl-CoA acyltransferase: XSP_002104.
* 3-Oxo-OPC4-CoA <=> (+)-7-Isojasmonic acid CoA. (+)-7-Isojasmonic acid CoA + Acetyl-CoA <=> CoA + 3-Oxo-OPC4-CoA (R07899, EC 2.3.1.16). Catalysed by acetyl-CoA acyltransferase: XSP_002104.
* Acetoacetyl-CoA <=> (R)-3-Hydroxybutanoyl-CoA. (R)-3-Hydroxybutanoyl-CoA + NADP+ <=> Acetoacetyl-CoA + NADPH + H+ (R01977, EC 1.1.1.36). Catalysed by acetoacetyl-CoA reductase: XSP_002413, phbB (XSP_003322).
* 2-Oxoglutarate <=> L-Glutamate. L-Glutamate + NADP+ + H2O <=> 2-Oxoglutarate + Ammonia + NADPH + H+ (R00248, EC 1.4.1.13). Catalysed by glutamate synthase (NADPH) large chain: gltB (XSP_000033).
